CoA synthesis in Streptococcus sp. I-G2
Subsystem of AGORA 1.03 Streptococcus sp. I-G2, a genome-scale metabolic model of Streptococcus sp. I-G2. It holds 8 reactions and 7 genes.

reaction | equation | compartment | EC | gene rule | PMID
ACPS1: acyl-carrier protein synthase | apoprotein + CoA => acyl carrier protein + H+ + adenosine 3,5-bismonophosphate(4-) | cytosol | 2.7.8.7 | 1156431.4.peg.1054 | -
DPRr: 2 dehydropantoate 2 reductase | 2-Dehydropantoate + H+ + NADPH <=> NADP+ + (R)-Pantoate | cytosol | - | 1156431.4.peg.1759 | -
PNTK: Pantothenate Kinase | ATP + (R)-Pantothenate => D-4-Phosphopantothenate + ADP + H+ | cytosol | 2.7.1.33 | 1156431.4.peg.753 | -
PPNCL3: Phosphopantothenate-Cysteine Ligase | D-4-Phosphopantothenate + ATP + L-cysteine => N-((R)-4-Phosphopantothenoyl)-L-cysteine + AMP + H+ + Diphosphate | cytosol | 6.3.2, 6.3.2.5 | 1156431.4.peg.443 | -
PPCDC: Phosphopantothenoylcysteine Decarboxylase | N-((R)-4-Phosphopantothenoyl)-L-cysteine + H+ => CO2 + Pantetheine 4-phosphate | cytosol | 4.1.1.36 | 1156431.4.peg.442 and 1156431.4.peg.443 | -
PTPAT: Phosphopantetheine Adenylyltransferase (Ec 2.7.7.3) | ATP + H+ + Pantetheine 4-phosphate => Dephospho-CoA + Diphosphate | cytosol | - | 1156431.4.peg.21 | -
DPCOAK: Dephospho Coenzyme A Kinase | ATP + Dephospho-CoA => ADP + CoA + H+ | cytosol | 2.7.1.24 | 1156431.4.peg.893 | -
r0671: (R)-4-Phosphopantothenate:L-Cysteine Ligase Ec:6.3.2.5 | D-4-Phosphopantothenate + CTP + L-cysteine => N-((R)-4-Phosphopantothenoyl)-L-cysteine + CMP + H+ + Diphosphate | cytosol | - | 1156431.4.peg.443 | -